ArabidopsisCoreModel (emilpaulitz/PCM), a genome-scale metabolic model of an organism or community that the file does not name: subsystems with one or two reactions (part 4 of 4)

Porphyrin metabolism,MetaCyc:phytochromobilin biosynthesis
1. protoheme,reduced ferredoxin:oxygen oxidoreductase (alpha-methene-oxidizing, hydroxylating), EC 1.14.15.20
   8 H+ + 3 O2 + 6 Reduced ferredoxin + Heme -> 3 H2O + 6 Oxidized ferredoxin + Fe2+ + CO + Biliverdin  (chloroplast)
   Note: Imported from aragem model, gpr from Uniprot
2. (3Z)-phytochromobilin:ferredoxin oxidoreductase, EC 1.3.7.4
   4 H+ + 2 Reduced ferredoxin + Biliverdin -> 2 Oxidized ferredoxin + (3Z)-Phytochromobilin  (chloroplast)
   Genes: At3g09150
   Note: Evidence and GPR from Uniprot or BRENDA

Tryptophan metabolism,MetaCyc:serotonin and melatonin biosynthesis II,MetaCyc:serotonin and melatonin biosynthesis II
1. acetyl-CoA:aralkylamine N-acetyltransferase, EC 2.3.1.87
   [FA0705] CoA 2:0 [Acetyl coenzyme A] + Serotonin -> CoA + N-Acetylserotonin  (chloroplast)
   Genes: At1g26220 or At1g32070
   Note: Imported from aragem model, gpr from Uniprot

Porphyrin metabolism,chlorophyll degradation
1. pheophorbide-a,ferredoxin:oxygen oxidoreductase (biladiene-forming), EC 1.14.15.17
   2 H+ + O2 + 2 Reduced ferredoxin + Pheophorbide a -> 2 Oxidized ferredoxin + Red chlorophyll catabolite  (chloroplast)
   Genes: At3g44880
   Note: Imported from aragem model, gpr from Uniprot

Purine metabolism,Pentose phosphate pathway
1. D-Ribose 1,5-phosphomutase, EC 5.4.2.2
   alpha-D-Ribose 1-phosphate <-> 2 H+ + D-Ribose 5-phosphate  (chloroplast)
   Genes: At5g51820

Monoterpenoid biosynthesis,MetaCyc:monoterpene biosynthesis
1. geranyl-diphosphate diphosphate-lyase [cyclizing; (4S)-limonene-forming], EC 4.2.3.16
   Geranyl_diphosphate -> Diphosphate, Pyrophosphate + (S)-Limonene  (chloroplast)
   Note: Imported from aragem model, gpr from Uniprot

Diterpenoid biosynthesis,MetaCyc:ent-kaurene biosynthesis I
1. ent-copalyl-diphosphate lyase, EC 5.5.1.13
   3 H+ + Geranylgeranyl_diphosphate -> ent-Copalyl diphosphate  (chloroplast)
   Genes: At4g02780
   Note: Imported from aragem model, gpr from Uniprot
2. ent-copalyl-diphosphate diphosphate-lyase, EC 4.2.3.19
   ent-Copalyl diphosphate -> 3 H+ + Diphosphate, Pyrophosphate + ent-Kaurene  (chloroplast)
   Genes: At1g79460
   Note: Imported from aragem model, gpr from Uniprot

Arginine and proline metabolism,MetaCyc:putrescine biosynthesis I
1. agmatine amidinohydrolase, EC 3.5.3.11
   H2O + Agmatine -> Urea + Putrescine  (chloroplast)
   Genes: At4g08870
   Note: Imported from aragem model, gpr from Uniprot

Ascorbate and aldarate metabolism
1. L-ascorbate:oxygen oxidoreductase, EC 1.10.3.3
   O2 + 2 Ascorbate -> 2 H2O + 2 Dehydroascorbate  (chloroplast)
   Note: Imported from aragem model, gpr from Uniprot

Fructose and mannose metabolism,Biosynthesis of various nucleotide sugars,
1. GDP-L-fucose:NADP+ 4-oxidoreductase (3,5-epimerizing), EC 1.1.1.271
   H+ + NADPH + GDP-4-dehydro-6-deoxy-D-mannose -> NADP+ + GDP-L-fucose  (chloroplast)
   Note: Imported from aragem model, gpr from Uniprot

Pyruvate metabolism,Calvin-Benson cycle
1. phosphate:oxaloacetate carboxy-lyase (adding phosphate;phosphoenolpyruvate-forming), EC 4.1.1.31
   H+ + Orthophosphate + Oxaloacetate -> H2O + CO2 + Phosphoenolpyruvate  (chloroplast)
   Note: Imported from aragem model, gpr from Uniprot

Fructose and mannose metabolism,Biosynthesis of various nucleotide sugars,MetaCyc:GDP-mannose biosynthesis
1. GTP:alpha-D-mannose-1-phosphate guanylyltransferase, EC 2.7.7.13
   H+ + Guanosine triphosphate + D-Mannose 1-phosphate -> Diphosphate, Pyrophosphate + GDP-mannose  (chloroplast)
   Note: Imported from aragem model, gpr from Uniprot

Vitamin B6 metabolism,MetaCyc:pyridoxal 5'-phosphate salvage II (plants)
1. pyridoxine-5'-phosphate phosphohydrolase, EC 3.1.3.74
   H2O + Pyridoxine phosphate -> 2 H+ + Orthophosphate + Pyridoxine  (chloroplast)
   Note: Imported from aragem model, gpr from Uniprot

Thiamine metabolism,MetaCyc:thiazole component of thiamine diphosphate biosynthesis III,Thiamine metabolism
1. NAD+:glycine ADP-D-ribosyltransferase (dehydroalanine-producing), EC 2.4.2.60
   H+ + NAD+ + Glycine + [Protein]-L-cysteine -> 3 H2O + ADP-5-ethyl-4-methylthiazole-2-carboxylate + Nicotinamide + [Protein]-dehydroalanine  (chloroplast)
   Genes: At5g54770

Monoterpenoid biosynthesis,
1. geranyl-diphosphate diphosphate-lyase [(3S)-linalool-forming], EC 4.2.3.25
   H2O + Geranyl_diphosphate -> Diphosphate, Pyrophosphate + (+)-Linalool  (chloroplast)
   Genes: At1g61680
   Note: Evidence and GPR from Uniprot or BRENDA

Ubiquinone and other terpenoid-quinone biosynthesis
1. NADH:phylloquinone oxidoreductase, EC 1.6.5.2
   H+ + NADH + Phylloquinone -> NAD+ + Phylloquinol  (chloroplast)
   Note: Evidence and GPR from Uniprot or BRENDA

MetaCyc:L-methionine biosynthesis II,MetaCyc:D-serine degradation
1. R11100, EC 4.1.99.1, 4.1.99.2, 4.3.1.17, 4.3.3.8
   Dehydroalanine -> 2-Iminopropanoate  (chloroplast)
   Note: Evidence and GPR from Uniprot or BRENDA
2. 2-iminopropanoate aminohydrolase, EC 3.5.99.10, 4.1.99.1, 4.1.99.2, 4.3.1.17
   H2O + 2-Iminopropanoate -> Pyruvate + Ammonia  (chloroplast)
   Note: Evidence and GPR from Uniprot or BRENDA

MetaCyc:NADH repair (eukaryotes)
1. (6S)-6beta-hydroxy-1,4,5,6-tetrahydronicotinamide-adenine dinucleotide hydro-lyase (ATP-hydrolysing, NADH-forming), EC 4.2.1.93
   ATP + (6S)-6beta-Hydroxy-1,4,5,6-tetrahydronicotinamide-adenine dinucleotide -> 3 H+ + ADP + Orthophosphate + NADH  (chloroplast)
   Genes: At5g19150
   Note: Evidence and GPR from Uniprot or BRENDA

MetaCyc:NADPH repair (eukaryotes)
1. (6S)-6beta-hydroxy-1,4,5,6-tetrahydronicotinamide-adenine-dinucleotide-phosphate hydro-lyase (ATP-hydrolysing; NADPH-forming), EC 4.2.1.93
   ATP + (6S)-6beta-Hydroxy-1,4,5,6-tetrahydronicotinamide-adenine dinucleotide phosphate -> H+ + ADP + Orthophosphate + NADPH  (chloroplast)
   Genes: At5g19150
   Note: Evidence and GPR from Uniprot or BRENDA

Galactose metabolism
1. galactosylglycerol galactohydrolase, EC 3.2.1.22
   H2O + 3-beta-D-Galactosyl-sn-glycerol -> Glycerol + D-Galactose  (chloroplast)
   Note: Evidence and GPR from Uniprot or BRENDA
2. D-galactose 1-epimerase;, EC 5.1.3.3
   D-Galactose <-> alpha-D-Galactose  (chloroplast)
   Note: Unclear enzyme, but required to connect metabolism

Galactose metabolism,Starch and sucrose metabolism
1. sucrose glucohydrolase, EC 3.2.1.10, 3.2.1.20, 3.2.1.26, 3.2.1.48
   H2O + Sucrose -> D-Glucose + D-Fructose  (chloroplast)
   Note: Evidence and GPR from Uniprot or BRENDA

Purine metabolism,Nucleotide metabolism
1. 2'-deoxyadenosine 5'-diphosphate:oxidized-thioredoxin 2'-oxidoreductase, EC 1.17.4.1
   ADP + Thioredoxin -> H2O + dADP + Thioredoxin disulfide  (chloroplast)
   Note: Evidence and GPR from Uniprot or BRENDA
2. 2'-deoxyguanosine 5'-diphosphate:oxidized-thioredoxin 2'-oxidoreductase, EC 1.17.4.1
   3 H+ + Guanosine diphosphate + Thioredoxin -> H2O + dGDP + Thioredoxin disulfide  (chloroplast)
   Note: Evidence and GPR from Uniprot or BRENDA

Nicotinate and nicotinamide metabolism,MetaCyc:NAD(P)/NADPH interconversion
1. NADP+ 2'-phosphohydrolase, EC 3.1.3.108
   H2O + NADP+ -> Orthophosphate + NAD+  (chloroplast)
   Note: Evidence and GPR from Uniprot or BRENDA

Cysteine and methionine metabolism,MetaCyc:S-adenosyl-L-methionine biosynthesis,MetaCyc:ethene biosynthesis I (plants),MetaCyc:S-adenosyl-L-methionine salvage II,MetaCyc:L-methionine degradation I (to L-homocysteine)
1. ATP:L-methionine S-adenosyltransferase, EC 2.5.1.6
   H2O + ATP + L-Methionine -> Orthophosphate + Diphosphate, Pyrophosphate + Adenosylmethionine  (chloroplast)
   Note: Evidence and GPR from Uniprot or BRENDA

Purine metabolism,Nucleotide metabolism,MetaCyc:adenine and adenosine salvage VI
1. ATP:adenosine 5'-phosphotransferase, EC 2.7.1.20
   ATP + Adenosine -> H+ + ADP + Adenosine 5-phosphate  (chloroplast)
   Note: Evidence and GPR from Uniprot or BRENDA

Pyrimidine metabolism,Nucleotide metabolism,MetaCyc:UTP and CTP dephosphorylation I
1. cytidine-5'-monophosphate phosphohydrolase, EC 3.1.3.5, 3.1.3.91
   H2O + Cytidine 5-monophosphate -> Orthophosphate + Cytidine  (chloroplast)
   Note: Evidence and GPR from Uniprot or BRENDA
2. uridine 5'-monophosphate phosphohydrolase, EC 3.1.3.5
   H2O + Uridine 5-phosphate -> Orthophosphate + Uridine  (chloroplast)
   Note: Evidence and GPR from Uniprot or BRENDA

Arginine and proline metabolism,MetaCyc:L-citrulline biosynthesis,MetaCyc:L-arginine degradation VI (arginase 2 pathway),MetaCyc:L-arginine degradation I (arginase pathway),MetaCyc:L-ornithine biosynthesis II,MetaCyc:L-Ndelta-acetylornithine biosynthesis,MetaCyc:L-proline biosynthesis III (from L-ornithine)
1. L-ornithine:2-oxo-acid aminotransferase, EC 2.6.1.13
   H+ + 2-Oxoglutarate + L-Ornithine <-> L-Glutamate + L-glutamic  (chloroplast)
   Note: Evidence and GPR from Uniprot or BRENDA

glycerolipid metabolism,
1. glycerol:NADP+ oxidoreductase, EC 1.1.1.2, 1.1.1.21, 1.1.1.372, 1.1.1.72
   NADP+ + Glycerol -> H+ + NADPH + D-Glyceraldehyde  (chloroplast)
   Note: Evidence and GPR from Uniprot or BRENDA

Purine metabolism,Nucleotide metabolism,MetaCyc:adenosine nucleotides degradation I,MetaCyc:guanosine ribonucleotides de novo biosynthesis
1. IMP:NAD+ oxidoreductase, EC 1.1.1.205
   H2O + H+ + NAD+ + Inosine 5-Monophosphate <-> NADH + Xanthosine 5'-phosphate  (chloroplast)
   Note: Evidence and GPR from Uniprot or BRENDA

Purine metabolism,Nucleotide metabolism,MetaCyc:guanosine nucleotides degradation I,MetaCyc:guanosine nucleotides degradation II
1. guanosine 5'-monophosphate phosphohydrolase, EC 3.1.3.5
   H2O + GMP -> 2 H+ + Orthophosphate + Guanosine  (chloroplast)
   Note: Evidence and GPR from Uniprot or BRENDA

Pentose phosphate pathway
1. beta-D-glucose:NAD+ 1-oxoreductase, EC 1.1.1.47
   NAD+ + beta-D-Glucose -> H+ + NADH + D-Glucono-1,5-lactone  (chloroplast)
   Note: Evidence and GPR from Uniprot or BRENDA
2. beta-D-glucose:NADP+ 1-oxoreductase, EC 1.1.1.47
   NADP+ + beta-D-Glucose -> H+ + NADPH + D-Glucono-1,5-lactone  (chloroplast)
   Note: Evidence and GPR from Uniprot or BRENDA

Fructose and mannose metabolism,MetaCyc:GDP-mannose biosynthesis
1. D-mannose 6-phosphate 1,6-phosphomutase, EC 5.4.2.8
   2 H+ + D-Mannose 6-phosphate <-> D-Mannose 1-phosphate  (chloroplast)
   Note: Evidence and GPR from Uniprot or BRENDA

Pyrimidine metabolism,
1. dUTP nucleotidohydrolase, EC 3.6.1.39
   H2O + dUTP -> H+ + Orthophosphate + dUDP  (chloroplast)
   Note: Evidence and GPR from Uniprot or BRENDA

2-Oxocarboxylic acid metabolism,MetaCyc:TCA cycle variation V (plant),MetaCyc:TCA cycle II (plants and fungi)
1. 2-oxoglutarate:NAD+ 2-oxidoreductase (CoA-succinylating);, EC 1.2.1.105
   NAD+ + 2-Oxoglutarate + CoA -> CO2 + NADH + Succinyl-CoA  (chloroplast)
   Note: Evidence and GPR from Uniprot or BRENDA

terpenoid backbone biosynthesis,MetaCyc:hexaprenyl diphosphate biosynthesis
1. (2E,6E)-farnesyl-diphosphate:isopentenyl-diphosphate farnesyltranstransferase (adding 3 isopentenyl units), EC 2.5.1.83
   3 H+ + 3 [PR0101] Isopentenyl_diphosphate + [PR010301] trans_trans-Farnesyl_diphosphate -> 3 Diphosphate, Pyrophosphate + all-trans-Hexaprenyl diphosphate  (chloroplast)
   Note: Evidence and GPR from Uniprot or BRENDA

Glycine, serine and threonine metabolism,Cysteine and methionine metabolism,MetaCyc:homocysteine and cysteine interconversion
1. L-serine hydro-lyase (adding homocysteine; L-cystathionine-forming), EC 4.2.1.22
   L-Serine + L-Homocysteine <-> H2O + Cystathionine  (chloroplast)
   Note: Evidence and GPR from Uniprot or BRENDA

terpenoid backbone biosynthesis,MetaCyc:heptaprenyl diphosphate biosynthesis
1. (2E,6E)-farnesyl-diphosphate:isopentenyl-diphosphate farnesyltranstransferase (adding 4 isopentenyl units), EC 2.5.1.30
   3 H+ + 4 [PR0101] Isopentenyl_diphosphate + [PR010301] trans_trans-Farnesyl_diphosphate -> 4 Diphosphate, Pyrophosphate + all-trans-Heptaprenyl diphosphate  (chloroplast)
   Note: Evidence and GPR from Uniprot or BRENDA

Glycolysis / Gluconeogenesis,
1. D-glucose 1-epimerase, EC 5.1.3.3
   alpha-D-Glucose <-> beta-D-Glucose  (chloroplast)
   Note: Evidence and GPR from Uniprot or BRENDA

Glycolysis / Gluconeogenesis
1. rxn00544, EC 4.1.1.1
   ThPP, Thiamine pyrophosphate + Acetaldehyde -> 2-(alpha-Hydroxyethyl)thiamine diphosphate  (chloroplast)
   Note: Evidence and GPR from Uniprot or BRENDA

Glyoxylate and dicarboxylate metabolism
1. 10-formyltetrahydrofolate amidohydrolase, EC 3.5.1.10
   H2O + 10-Formyltetrahydrofolate -> H+ + 5,6,7,8-Tetrahydrofolate + Formate  (chloroplast)
   Note: Evidence and GPR from Uniprot or BRENDA

Plastoquinone biosynthesis,MetaCyc:L-tyrosine degradation I,MetaCyc:vitamin E biosynthesis (tocopherols),MetaCyc:plastoquinol-9 biosynthesis I
1. 4-hydroxyphenylpyruvate:oxygen oxidoreductase (hydroxylating,decarboxylating); 1.13.11.27
   O2 + 3-(4-Hydroxyphenyl)pyruvate -> CO2 + Homogentisate  (chloroplast)
   Genes: At1g06570

Glycolysis / Gluconeogenesis,Pyruvate metabolism,MetaCyc:glycolysis I (from glucose 6-phosphate),MetaCyc:gluconeogenesis I,MetaCyc:glycolysis II (from fructose 6-phosphate)
1. ATP:pyruvate,water phosphotransferase, EC 2.7.9.2
   H2O + ATP + Pyruvate -> 2 H+ + Orthophosphate + Phosphoenolpyruvate + Adenosine 5-phosphate  (chloroplast)
   Note: Evidence and GPR from Uniprot or BRENDA

terpenoid backbone biosynthesis,MetaCyc:octaprenyl diphosphate biosynthesis
1. (2E,6E)-farnesyl-diphosphate:isopentenyl-diphosphate farnesyltranstransferase (adding 5 isopentenyl units), EC 2.5.1.90
   3 H+ + 5 [PR0101] Isopentenyl_diphosphate + [PR010301] trans_trans-Farnesyl_diphosphate -> 5 Diphosphate, Pyrophosphate + all-trans-Octaprenyl diphosphate  (chloroplast)
   Note: Evidence and GPR from Uniprot or BRENDA

Nicotinate and nicotinamide metabolism,MetaCyc:NAD salvage pathway V (PNC V cycle),MetaCyc:NAD salvage (plants)
1. nicotinamide amidohydrolase, EC 3.5.1.19
   H2O + H+ + Nicotinamide -> Ammonia + Nicotinate  (chloroplast)
   Note: Evidence and GPR from Uniprot or BRENDA
2. 5-phospho-alpha-D-ribose 1-diphosphate:nicotinate ligase (ADP, diphosphate-forming), EC 6.3.4.21
   H2O + ATP + 5-Phosphoribosyl 1-pyrophosphate + Nicotinate -> H+ + ADP + Orthophosphate + Diphosphate, Pyrophosphate + Nicotinic acid ribonucleotide  (chloroplast)
   Note: Evidence and GPR from Uniprot or BRENDA

Glutathione metabolism,
1. glutathione gamma-glutamylaminopeptidase, EC 3.4.19.13
   H2O + Glutathione -> L-Glutamate + Cys-Gly  (chloroplast)
   Note: Evidence and GPR from Uniprot or BRENDA

Pyrimidine metabolism,Nucleotide metabolism,MetaCyc:pyrimidine deoxyribonucleotides de novo biosynthesis I,MetaCyc:pyrimidine deoxyribonucleotides dephosphorylation,MetaCyc:pyrimidine deoxyribonucleotides de novo biosynthesis II
1. dUTP nucleotidohydrolase, EC 3.6.1.23
   H2O + H+ + dUTP -> Diphosphate, Pyrophosphate + dUMP  (chloroplast)
   Note: Evidence and GPR from Uniprot or BRENDA

Nicotinate and nicotinamide metabolism,
1. ATP:nicotinamide-nucleotide adenylyltransferase, EC 2.7.7.1, 2.7.7.18
   H+ + ATP + Nicotinamide D-ribonucleotide -> NAD+ + Diphosphate, Pyrophosphate  (chloroplast)
   Note: Evidence and GPR from Uniprot or BRENDA

Inositol phosphate metabolism,MetaCyc:1D-myo-inositol hexakisphosphate biosynthesis III (Spirodela polyrrhiza)
1. ATP:1D-myo-inositol 3-phosphotransferase;, EC 2.7.1.64
   H+ + ATP + myo-Inositol -> ADP + 1D-myo-Inositol 3-phosphate  (chloroplast)
   Note: Evidence and GPR from Uniprot or BRENDA

Galactose metabolism,MetaCyc:D-galactose detoxification,MetaCyc:D-galactose degradation I (Leloir pathway),MetaCyc:stachyose degradation
1. ATP:alpha-D-galactose 1-phosphotransferase, EC 2.7.1.6
   H+ + ATP + alpha-D-Galactose <-> ADP + alpha-D-Galactose 1-phosphate  (chloroplast)
   Note: Evidence and GPR from Uniprot or BRENDA

Pyrimidine metabolism,Nucleotide metabolism,MetaCyc:pyrimidine ribonucleosides salvage II,MetaCyc:pyrimidine ribonucleosides salvage I
1. cytidine aminohydrolase, EC 3.5.4.5
   H2O + H+ + Cytidine -> Ammonia + Uridine  (chloroplast)
   Note: Evidence and GPR from Uniprot or BRENDA

Pyrimidine metabolism,Nucleotide metabolism,MetaCyc:pyrimidine deoxyribonucleotides de novo biosynthesis II
1. UTP:formate 2'-oxidoreductase, EC 1.1.98.6
   H+ + Uridine triphosphate + Formate -> H2O + CO2 + dUTP  (chloroplast)
   Note: Evidence and GPR from Uniprot or BRENDA
2. dCTP aminohydrolase, EC 3.5.4.13
   H2O + dCTP -> 3 H+ + Ammonia + dUTP  (chloroplast)
   Note: Evidence and GPR from Uniprot or BRENDA

MetaCyc:urea degradation II
1. urea amidohydrolase, EC 3.5.1.5
   H2O + 2 H+ + Urea -> CO2 + 2 Ammonia  (chloroplast)
   Note: Evidence and GPR from Uniprot or BRENDA

Pyrimidine metabolism,MetaCyc:pseudouridine degradation
1. ATP:pseudouridine 5'-phosphotransferase, EC 2.7.1.83
   H+ + ATP + Pseudouridine -> ADP + Pseudouridine 5'-phosphate  (chloroplast)
   Note: Evidence and GPR from Uniprot or BRENDA
2. uracil hydro-lyase (adding D-ribose 5-phosphate;pseudouridine-5'-phosphate-forming), EC 4.2.1.70
   2 H+ + D-Ribose 5-phosphate + Uracil <-> H2O + Pseudouridine 5'-phosphate  (chloroplast)
   Note: Evidence and GPR from Uniprot or BRENDA

2-Oxocarboxylic acid metabolism,Arginine and proline metabolism,MetaCyc:L-ornithine biosynthesis I
1. N2-acetyl-L-ornithine amidohydrolase, EC 3.5.1.14, 3.5.1.16
   H2O + N-Acetylornithine -> H+ + Acetate + L-Ornithine  (chloroplast)
   Note: Evidence and GPR from Uniprot or BRENDA

Fructose and mannose metabolism,Biosynthesis of various nucleotide sugars,MetaCyc:GDP-L-fucose biosynthesis I (from GDP-D-mannose)
1. GDP-alpha-D-mannose 4,6-hydro-lyase (GDP-4-dehydro-alpha-D-rhamnose-forming);, EC 4.2.1.47
   GDP-mannose -> H2O + GDP-4-dehydro-6-deoxy-D-mannose  (chloroplast)
   Genes: At5g66280
   Note: Evidence and GPR from Uniprot or BRENDA

Pentose phosphate pathway,MetaCyc:glucose and glucose-1-phosphate degradation
1. D-glucono-1,5-lactone lactonohydrolase, EC 3.1.1.17
   H2O + D-Glucono-1,5-lactone -> D-Gluconic acid  (chloroplast)
   Note: Evidence and GPR from Uniprot or BRENDA

Starch and sucrose metabolism,MetaCyc:sucrose biosynthesis II,MetaCyc:sucrose biosynthesis I (from photosynthesis)
1. UDP-glucose:D-fructose-6-phosphate 2-alpha-D-glucosyltransferase, EC 2.4.1.14
   UDP-Glucose + D-Fructose 6-phosphate -> H+ + Uridine diphosphate + Sucrose 6'-phosphate  (chloroplast)
   Note: Evidence and GPR from Uniprot or BRENDA
2. sucrose-6F-phosphate phosphohydrolase, EC 3.1.3.24
   H2O + Sucrose 6'-phosphate -> 2 H+ + Orthophosphate + Sucrose  (chloroplast)
   Note: Evidence and GPR from Uniprot or BRENDA

Alanine, aspartate and glutamate metabolism,Cyanoamino acid metabolism,MetaCyc:L-asparagine degradation I
1. L-asparagine amidohydrolase, EC 3.5.1.1, 3.5.1.38, 3.5.5.4
   H2O + L-Asparagine -> Ammonia + L-Aspartate  (chloroplast)
   Note: Evidence and GPR from Uniprot or BRENDA

Purine metabolism,Nucleotide metabolism,MetaCyc:guanine and guanosine salvage III
1. ATP:guanosine 5'-phosphotransferase, EC 2.7.1.73
   H+ + ATP + Guanosine -> ADP + GMP  (chloroplast)
   Note: Evidence and GPR from Uniprot or BRENDA

Fructose and mannose metabolism,
1. GDP:D-mannose-1-phosphate guanylyltransferase, EC 2.7.7.22
   H+ + Guanosine diphosphate + D-Mannose 1-phosphate -> Orthophosphate + GDP-mannose  (chloroplast)
   Note: Evidence and GPR from Uniprot or BRENDA

Alanine, aspartate and glutamate metabolism,Tyrosine metabolism,Butanoate metabolism,Nicotinate and nicotinamide metabolism,MetaCyc:4-aminobutanoate degradation IV,MetaCyc:L-glutamate degradation IV,MetaCyc:4-aminobutanoate degradation I
1. succinate-semialdehyde:NAD+ oxidoreductase, EC 1.2.1.16, 1.2.1.24
   H2O + NAD+ + Succinate semialdehyde -> H+ + NADH + Succinate  (chloroplast)
   Note: Evidence and GPR from Uniprot or BRENDA

Porphyrin metabolism,
1. coproporphyrinogen-III:S-adenosyl-L-methionine oxidoreductase(decarboxylating), EC 1.3.98.3
   2 Adenosylmethionine + Coproporphyrinogen_III -> 2 CO2 + 2 L-Methionine + Protoporphyrinogen_IX + 2 5'-Deoxyadenosine  (chloroplast)
   Note: Evidence and GPR from Uniprot or BRENDA

Galactose metabolism,MetaCyc:D-galactose degradation I (Leloir pathway),MetaCyc:stachyose degradation
1. UDP-glucose:alpha-D-galactose-1-phosphate uridylyltransferase, EC 2.7.7.12
   UDP-Glucose + alpha-D-Galactose 1-phosphate <-> 2 H+ + Glucose 1-phosphate + UDP-alpha-D-galactose  (chloroplast)
   Note: Evidence and GPR from Uniprot or BRENDA

MetaCyc:NAD(P)/NADPH interconversion
1. ATP:NADH 2'-phosphotransferase, EC 2.7.1.86
   ATP + NADH -> H+ + ADP + NADPH  (chloroplast)
   Note: Evidence and GPR from Uniprot or BRENDA

Nicotinate and nicotinamide metabolism,MetaCyc:NAD salvage pathway V (PNC V cycle),MetaCyc:NAD salvage (plants),MetaCyc:NAD de novo biosynthesis I
1. ATP:nicotinamide-nucleotide adenylyltransferase, EC 2.7.7.1, 2.7.7.18
   H+ + ATP + Nicotinic acid ribonucleotide -> Diphosphate, Pyrophosphate + Deamino-NAD+  (chloroplast)
   Note: Evidence and GPR from Uniprot or BRENDA
2. deamido-NAD+:L-glutamine amido-ligase (AMP-forming), EC 6.3.5.1
   H2O + ATP + L-Glutamine + Deamino-NAD+ -> H+ + NAD+ + Adenosine 5-phosphate + L-Glutamate + Diphosphate, Pyrophosphate  (chloroplast)
   Note: Evidence and GPR from Uniprot or BRENDA

Cyanoamino acid metabolism,MetaCyc:cyanide detoxification I,MetaCyc:cyanide degradation,HCN detoxification
1. L-cysteine hydrogen-sulfide-lyase (adding HCN), EC 4.4.1.9
   L-Cysteine + Hydrogen cyanide <-> H+ + Hydrogen sulfide + 3-Cyano-L-alanine  (chloroplast)
   Note: Evidence and GPR from Uniprot or BRENDA

Fructose and mannose metabolism,MetaCyc:GDP-mannose biosynthesis,MetaCyc:mannitol degradation II,MetaCyc:mannitol biosynthesis,MetaCyc:D-mannose degradation I
1. D-mannose-6-phosphate aldose-ketose-isomerase, EC 5.3.1.8
   2 H+ + D-Mannose 6-phosphate <-> D-Fructose 6-phosphate  (chloroplast)
   Note: Evidence and GPR from Uniprot or BRENDA

Cyanoamino acid metabolism,MetaCyc:cyanide detoxification I,HCN detoxification
1. L-asparagine hydro-lyase (3-cyanoalanine-forming), EC 3.5.5.4, 4.2.1.65
   H2O + 3-Cyano-L-alanine -> L-Asparagine  (chloroplast)
   Note: Evidence and GPR from Uniprot or BRENDA

glycerolipid metabolism,MetaCyc:glycerol degradation I
1. ATP:glycerol 3-phosphotransferase, EC 2.7.1.30
   ATP + Glycerol <-> H+ + ADP + sn-Glycerol 3-phosphate  (chloroplast)
   Note: Evidence and GPR from Uniprot or BRENDA

Purine metabolism,Nucleotide metabolism,MetaCyc:adenosine nucleotides degradation I
1. AMP aminohydrolase, EC 3.5.4.17, 3.5.4.6
   H2O + H+ + Adenosine 5-phosphate -> Ammonia + Inosine 5-Monophosphate  (chloroplast)
   Note: Evidence and GPR from Uniprot or BRENDA

Glycine, serine and threonine metabolism,MetaCyc:L-serine biosynthesis II
1. L-serine:pyruvate aminotransferase, EC 2.6.1.51
   H+ + Pyruvate + L-Serine <-> L-Alanine + Hydroxypyruvate  (chloroplast)
   Note: Evidence and GPR from Uniprot or BRENDA

Pentose phosphate pathway,
1. ATP:D-gluconate 6-phosphotransferase, EC 2.7.1.12
   ATP + D-Gluconic acid -> 2 H+ + ADP + 6-Phospho-D-gluconate  (chloroplast)
   Note: Evidence and GPR from Uniprot or BRENDA

Alanine, aspartate and glutamate metabolism,Butanoate metabolism,MetaCyc:L-glutamate degradation IV,MetaCyc:4-aminobutanoate degradation I
1. 4-aminobutanoate:2-oxoglutarate aminotransferase, EC 2.6.1.19
   H+ + 2-Oxoglutarate + 4-Aminobutanoate <-> L-Glutamate + Succinate semialdehyde  (chloroplast)
   Note: Evidence and GPR from Uniprot or BRENDA

MetaCyc:trehalose biosynthesis I
1. UDP-glucose:D-glucose-6-phosphate 1-alpha-D-glucosyltransferase, EC 2.4.1.15
   UDP-Glucose + D-Glucose 6-phosphate -> H+ + Uridine diphosphate + alpha,alpha'-Trehalose 6-phosphate  (chloroplast)
   Note: Evidence and GPR from Uniprot or BRENDA

Alanine, aspartate and glutamate metabolism,Butanoate metabolism,MetaCyc:L-glutamate degradation IV
1. L-glutamate 1-carboxy-lyase (4-aminobutanoate-forming), EC 4.1.1.15
   H+ + L-Glutamate -> CO2 + 4-Aminobutanoate  (chloroplast)
   Note: Evidence and GPR from Uniprot or BRENDA

Glycine, serine and threonine metabolism,MetaCyc:glycine biosynthesis
1. L-threonine acetaldehyde-lyase (glycine-forming), EC 4.1.2.48, 4.1.2.5
   L-Threonine <-> Glycine + Acetaldehyde  (chloroplast)
   Note: Evidence and GPR from Uniprot or BRENDA

Cysteine and methionine metabolism,MetaCyc:S-adenosyl-L-methionine salvage II,MetaCyc:L-methionine degradation I (to L-homocysteine)
1. S-adenosyl-L-homocysteine hydrolase, EC 3.13.2.1
   H2O + Adenosylhomocysteine -> L-Homocysteine + Adenosine  (chloroplast)
   Note: Evidence and GPR from Uniprot or BRENDA

Galactose metabolism,MetaCyc:D-galactose detoxification,MetaCyc:stachyose degradation
1. UTP:alpha-D-galactose-1-phosphate uridylyltransferase, EC 2.7.7.10, 2.7.7.64
   Uridine triphosphate + alpha-D-Galactose 1-phosphate <-> H+ + Diphosphate, Pyrophosphate + UDP-alpha-D-galactose  (chloroplast)
   Note: Evidence and GPR from Uniprot or BRENDA

Propanoate metabolism,
1. malonyl-CoA carboxy-lyase (acetyl-CoA-forming), EC 4.1.1.9
   H+ + [FA0705] CoA 3:1;O2 [Malonyl-Coenzyme A] -> CO2 + [FA0705] CoA 2:0 [Acetyl coenzyme A]  (chloroplast)
   Note: Evidence and GPR from Uniprot or BRENDA

Salicylic acid biosynthesis
1. Isochorismate transporter, precursor for SA production
   Isochorismate [chloroplast] -> Isochorismate [cytosol]

Phylloquinone biosynthesis,MetaCyc:2-carboxy-1,4-naphthoquinol biosynthesis,MetaCyc:1,4-dihydroxy-2-naphthoate biosynthesis II (plants)
1. 1,4-dihydroxy-2-naphthoyl-CoA hydrolase, EC 3.1.2.28
   H2O + 1,4-Dihydroxy-2-naphthoyl-CoA <-> 4 H+ + CoA + 1,4-Dihydroxy-2-naphthoate  (chloroplast)

Riboflavin metabolism,Riboflavin metabolism
1. FADH2:NADP+ oxidoreductase, EC 1.5.1.30, 1.5.1.45
   H+ + NADPH + FAD; Flavin adenine dinucleotide <-> NADP+ + FADH2  (chloroplast)
   Note: Added for modeling purpose. Some way of activating FAD must be present

MetaCyc:vitamin E biosynthesis (tocopherols)
1. rxn07339
   Adenosylmethionine + beta-Tocopherol <-> H+ + Adenosylhomocysteine + alpha-Tocopherol  (chloroplast)
   Note: Enzyme not yet characterized but beta-tocopherol can be produced and alpha-tocopherol is the most active vitamin E

transport,chlorophyll degradation
1. Transport of primary fluorescent chlorophyll catabolite to rest of the cell
   Primary fluorescent chlorophyll catabolite [chloroplast] -> Primary fluorescent chlorophyll catabolite [cytosol]

Vitamin B6 metabolism
1. pyridoxal-5'-phosphate phosphohydrolase, EC 3.1.3.74
   H2O + Pyridoxal phosphate <-> 2 H+ + Orthophosphate + Pyridoxal  (chloroplast)
   Genes: At2g33255
2. pyridoxamine:oxygen oxidoreductase (deaminating), EC 1.4.3.5
   H2O + H+ + O2 + Pyridoxamine <-> Ammonia + Hydrogen peroxide + Pyridoxal  (chloroplast)
   Genes: At5g49970

transport,Selenocompound metabolism
1. Diffusion of selenate (analogously to SO4)
   Selenate [cytosol] <-> Selenate [chloroplast]
2. Transport of Selenohomocysteine
   Selenohomocysteine [chloroplast] -> Selenohomocysteine [cytosol]

MetaCyc:serotonin and melatonin biosynthesis II
1. SNAT reaction producing melatonin
   [FA0705] CoA 2:0 [Acetyl coenzyme A] + 5-Methoxytryptamine -> CoA + Melatonin  (chloroplast)
   Genes: At1g32070

MetaCyc:thiazole component of thiamine diphosphate biosynthesis III,Thiamine metabolism
1. R10711
   H2O + ADP-5-ethyl-4-methylthiazole-2-carboxylate <-> 2 H+ + Adenosine 5-phosphate + 2-(2-Carboxy-4-methylthiazol-5-yl)ethyl phosphate  (chloroplast)
   Genes: At5g54770
2. unknown reaction; added to make thiamine phostphate biosynthesis possible
   H+ + Hydrogen sulfide + [Protein]-dehydroalanine -> [Protein]-L-cysteine  (chloroplast)

MetaCyc:thiamine diphosphate biosynthesis IV (eukaryotes),Thiamine metabolism
1. 2-methyl-4-amino-5-hydroxymethylpyrimidine-diphosphate:2-(2-carboxy-4-methylthiazol-5-yl)ethyl phosphate 2-methyl-4-aminopyrimidine-5-methenyltransferase, EC 2.5.1.3
   4-Amino-5-hydroxymethyl-2-methylpyrimidine diphosphate + 2-(2-Carboxy-4-methylthiazol-5-yl)ethyl phosphate <-> H+ + CO2 + Diphosphate, Pyrophosphate + Thiamin monophosphate  (chloroplast)
   Genes: At1g22940